THF biosynthesis in an organism or community that the file does not name
Subsystem of Model Exported from COBRA Toolbox (emilpaulitz/PCM), a genome-scale metabolic model of an organism or community that the file does not name. It holds 6 reactions and 9 genes.

1. Tr_THF
   5,6,7,8-Tetrahydrofolate [cytosol] + THF biosynthesis ex-/import constraint [chloroplast] <-> 5,6,7,8-Tetrahydrofolate [chloroplast]
   Note: 10.1111/j.1399-3054.2006.00587.x

2. Folylpolyglutamate synthase, second glutamate, EC 6.3.2.17
   Adenosine 5-triphosphate + Glutamate + 2 H+, proton + 5,6,7,8-Tetrahydrofolate <-> Adenosine 5-diphosphate + Orthophosphate + THF-L-glutamate; Tetrahydropteroyldiglutamate;  (chloroplast)
   Genes: ATTanz_1_5G14720

3. Folylpolyglutamate synthase, third glutamate, EC 6.3.2.17
   Adenosine 5-triphosphate + Glutamate + THF-L-glutamate; Tetrahydropteroyldiglutamate; <-> Adenosine 5-diphosphate + Orthophosphate + Tetrahydropteroyltri-L-glutamate  (chloroplast)
   Genes: ATTanz_1_5G14720

4. chorismate:L-glutamine aminotransferase; 2.6.1.85
   Glutamine + H+, proton + Chorismate -> Glutamate + 4-Amino-4-deoxychorismate  (chloroplast)
   Genes: ATTanz_1_2G28430

5. 4-amino-4-deoxychorismate pyruvate-lyase; 4.1.3.38
   4-Amino-4-deoxychorismate -> Pyruvate + H+, proton + 4-Aminobenzoate; p-ABA  (chloroplast)
   Genes: (ATTanz_1_2G29160 and At1g24807 and At3g55870 and At5g57890) or (ATTanz_1_2G29160 and At1g24909 and At3g55870 and At5g57890) or (ATTanz_1_2G29160 and At1g25220 and At3g55870 and At5g57890) or (ATTanz_1_2G29160 and At1g24807 and At5g05730 and At5g57890) or (ATTanz_1_2G29160 and At1g24909 and At5g05730 and At5g57890) or (ATTanz_1_2G29160 and At1g25220 and At5g05730 and At5g57890)

6. p-ABA transporter, precursor for THF production
   4-Aminobenzoate; p-ABA [chloroplast] -> 4-Aminobenzoate; p-ABA [cytosol] + THF biosynthesis ex-/import constraint [chloroplast]
   Note: 10.1111/j.1399-3054.2006.00587.x